Carbon metabolism - Kingella potus
KEGG pathway kpot01200
Organism: Kingella potus (Prokaryotes > Bacteria > Betaproteobacteria > Kingella)
The steps and any description are KEGG's general ones. This genome's genes are matched to them by orthology.
Class: Pathway map

Carbon metabolism is the most basic aspect of life. This map presents an overall view of central carbon metabolism, where the number of carbons is shown for each compound denoted by a circle, excluding a cofactor (CoA, CoM, THF, or THMPT) that is replaced by an asterisk. The map contains carbon utilization pathways of glycolysis (map00010), pentose phosphate pathway (map00030), and citrate cycle (map00020), and six known carbon fixation pathways (map00710 and map00720) as well as some pathways of methane metabolism (map00680). The six carbon fixation pathways are: (1) reductive pentose phosphate cycle (Calvin cycle) in plants and cyanobacteria that perform oxygenic photosynthesis, (2) reductive citrate cycle in photosynthetic green sulfur bacteria and some chemolithoautotrophs, (3) 3-hydroxypropionate bi-cycle in photosynthetic green nonsulfur bacteria, two variants of 4-hydroxybutyrate pathways in Crenarchaeota called (4) hydroxypropionate-hydroxybutyrate cycle and (5) dicarboxylate-hydroxybutyrate cycle, and (6) reductive acetyl-CoA pathway in methanogenic bacteria.

Pentose phosphate pathway (Pentose phosphate cycle) (module M00004, partly present)
Step 1: beta-D-Glucose 6-phosphate => D-Glucono-1,5-lactone 6-phosphate. beta-D-Glucose 6-phosphate + NADP+ <=> D-Glucono-1,5-lactone 6-phosphate + NADPH + H+ (R02736, EC 1.1.1.363, 1.1.1.49). Catalysed by glucose-6-phosphate 1-dehydrogenase: zwf (LVJ84_06890). Alternatively: beta-D-Glucose 6-phosphate + NAD+ <=> D-Glucono-1,5-lactone 6-phosphate + NADH + H+ (R10907, EC 1.1.1.363). Catalysed by glucose-6-phosphate 1-dehydrogenase: zwf.
Step 2: D-Glucono-1,5-lactone 6-phosphate => 6-Phospho-D-gluconate. D-Glucono-1,5-lactone 6-phosphate + H2O <=> 6-Phospho-D-gluconate (R02035, EC 3.1.1.31). Catalysed by 6-phosphogluconolactonase: pgl (LVJ84_09305).
Step 3: 6-Phospho-D-gluconate => D-Ribulose 5-phosphate. Reaction R01528 or R10221. No gene is listed for this step.
Step 4: D-Ribulose 5-phosphate <=> D-Xylulose 5-phosphate (R01529, EC 5.1.3.1). Catalysed by ribulose-phosphate 3-epimerase: rpe (LVJ84_03050).
Step 5: From the product of step 3: D-Ribulose 5-phosphate <=> D-Ribose 5-phosphate. D-Ribose 5-phosphate <=> D-Ribulose 5-phosphate (R01056, EC 5.3.1.6). Catalysed by ribose 5-phosphate isomerase A: rpiA (LVJ84_00650).
Step 6: D-Ribose 5-phosphate + D-Xylulose 5-phosphate <=> Sedoheptulose 7-phosphate + D-Glyceraldehyde 3-phosphate. Reaction R01641. No gene is listed for this step.
Step 7: Sedoheptulose 7-phosphate + D-Glyceraldehyde 3-phosphate <=> D-Erythrose 4-phosphate + D-Fructose 6-phosphate (R08575, EC 2.2.1.2). Catalysed by transaldolase: tal (LVJ84_02135).
Step 8: D-Erythrose 4-phosphate + D-Xylulose 5-phosphate <=> D-Fructose 6-phosphate + D-Glyceraldehyde 3-phosphate. Reaction R01067. No gene is listed for this step.
Step 9: D-Fructose 6-phosphate <=> alpha-D-Glucose 6-phosphate. alpha-D-Glucose 6-phosphate <=> D-Fructose 6-phosphate (R13199, EC 5.3.1.9). Catalysed by glucose-6-phosphate isomerase: pgi (LVJ84_01145).
Step 10: alpha-D-Glucose 6-phosphate <=> beta-D-Glucose 6-phosphate (R02739, EC 5.3.1.9). Catalysed by glucose-6-phosphate isomerase: pgi.

Reductive pentose phosphate cycle (Calvin cycle) (module M00165, partly present)
Step 1: CO2 + D-Ribulose 1,5-bisphosphate => 3-Phospho-D-glycerate. Reaction R00024. No gene is listed for this step.
Step 2: 3-Phospho-D-glycerate <=> 3-Phospho-D-glyceroyl phosphate. ATP + 3-Phospho-D-glycerate <=> ADP + 3-Phospho-D-glyceroyl phosphate (R01512, EC 2.7.2.3). Catalysed by phosphoglycerate kinase: LVJ84_08965.
Step 3: 3-Phospho-D-glyceroyl phosphate <=> D-Glyceraldehyde 3-phosphate. Reaction R01061 or R01063. No gene is listed for this step.
Step 4: D-Glyceraldehyde 3-phosphate <=> Glycerone phosphate. Reaction R01015. No gene is listed for this step.
Step 5: D-Glyceraldehyde 3-phosphate + Glycerone phosphate <=> D-Fructose 1,6-bisphosphate. D-Fructose 1,6-bisphosphate <=> Glycerone phosphate + D-Glyceraldehyde 3-phosphate (R01068, EC 4.1.2.13). Catalysed by fructose-bisphosphate aldolase, class II: fba (LVJ84_12565).
Step 6: D-Fructose 1,6-bisphosphate => D-Fructose 6-phosphate. D-Fructose 1,6-bisphosphate + H2O <=> D-Fructose 6-phosphate + Orthophosphate (R00762, EC 3.1.3.11). Catalysed by fructose-1,6-bisphosphatase I: LVJ84_04135.
Step 7: D-Fructose 6-phosphate + D-Glyceraldehyde 3-phosphate <=> D-Erythrose 4-phosphate + D-Xylulose 5-phosphate. Reaction R01067. No gene is listed for this step.
Step 8: D-Erythrose 4-phosphate + Glycerone phosphate => Sedoheptulose 1,7-bisphosphate. Sedoheptulose 1,7-bisphosphate <=> Glycerone phosphate + D-Erythrose 4-phosphate (R01829, EC 4.1.2.13). Catalysed by fructose-bisphosphate aldolase, class II: fba.
Step 9: From the product of step 7: D-Erythrose 4-phosphate + D-Fructose 6-phosphate <=> Sedoheptulose 7-phosphate + D-Glyceraldehyde 3-phosphate. Reaction R08575 (tal), as in step 7 of module M00004.
Step 10: From the product of step 8: Sedoheptulose 1,7-bisphosphate => Sedoheptulose 7-phosphate. Reaction R01845. No gene is listed for this step.
Step 11: Sedoheptulose 7-phosphate + D-Glyceraldehyde 3-phosphate <=> D-Ribose 5-phosphate + D-Xylulose 5-phosphate. Reaction R01641. No gene is listed for this step.
Step 12: D-Ribose 5-phosphate <=> D-Ribulose 5-phosphate. Reaction R01056 (rpiA), as in step 5 of module M00004.
Step 13: From the product of step 11: D-Xylulose 5-phosphate <=> D-Ribulose 5-phosphate. Reaction R01529 (rpe), as in step 4 of module M00004.
Step 14: D-Ribulose 5-phosphate => D-Ribulose 1,5-bisphosphate. Reaction R01523. No gene is listed for this step.

Glyoxylate cycle (module M00012, partly present)
Step 1: Acetyl-CoA + Oxaloacetate <=> Citrate. Reaction R00351. No gene is listed for this step.
Step 2: Citrate => cis-Aconitate. Reaction R01325. No gene is listed for this step.
Step 3: cis-Aconitate => Isocitrate. Reaction R01900. No gene is listed for this step.
Step 4: Isocitrate => Glyoxylate. Isocitrate <=> Succinate + Glyoxylate (R00479, EC 4.1.3.1). Catalysed by isocitrate/methylisocitrate lyase: LVJ84_06515.
Step 5: Acetyl-CoA + Glyoxylate <=> (S)-Malate. (S)-Malate + CoA <=> Acetyl-CoA + H2O + Glyoxylate (R00472, EC 2.3.3.9). Catalysed by malate synthase: LVJ84_06495.
Step 6: (S)-Malate <=> Oxaloacetate. (S)-Malate + NAD+ <=> Oxaloacetate + NADH + H+ (R00342, EC 1.1.1.37). Catalysed by malate dehydrogenase: LVJ84_03670.

Serine biosynthesis, glycerate-3P => serine (module M00020, partly present)
Step 1: 3-Phospho-D-glycerate => 3-Phosphonooxypyruvate. Reaction R01513. No gene is listed for this step.
Step 2: 3-Phosphonooxypyruvate => O-Phospho-L-serine. O-Phospho-L-serine + 2-Oxoglutarate <=> 3-Phosphonooxypyruvate + L-Glutamate (R04173, EC 2.6.1.52). Catalysed by phosphoserine aminotransferase: serC (LVJ84_09235).
Step 3: O-Phospho-L-serine => L-Serine. O-Phospho-L-serine + H2O <=> L-Serine + Orthophosphate (R00582, EC 3.1.3.3). Catalysed by phosphoserine phosphatase: serB (LVJ84_08455).

Further reactions
Acetyl-CoA => Malonyl-CoA. ATP + Acetyl-CoA + HCO3- <=> ADP + Orthophosphate + Malonyl-CoA (R00742, EC 6.4.1.2). Catalysed by acetyl-CoA carboxylase, biotin carboxylase subunit: accC (LVJ84_09530); acetyl-CoA carboxylase carboxyl transferase subunit beta: accD (LVJ84_07630).
Succinate <=> Fumarate. Quinone + Succinate <=> Hydroquinone + Fumarate (R02164, EC 1.3.5.1). Catalysed by succinate dehydrogenase cytochrome b subunit: sdhC (LVJ84_07920); succinate dehydrogenase membrane anchor subunit: sdhD (LVJ84_07915).
3-Phospho-D-glycerate <=> 2-Phospho-D-glycerate. 2-Phospho-D-glycerate <=> 3-Phospho-D-glycerate (R01518, EC 5.4.2.11). Catalysed by 2,3-bisphosphoglycerate-dependent phosphoglycerate mutase: LVJ84_09930.
Glycine => L-Serine. 5,10-Methylenetetrahydrofolate + Glycine + H2O <=> Tetrahydrofolate + L-Serine (R00945, EC 2.1.2.1). Catalysed by glycine hydroxymethyltransferase: LVJ84_02640.
Hydroxypyruvate => D-Glycerate. D-Glycerate + NAD+ <=> Hydroxypyruvate + NADH + H+ (R01388, EC 1.1.1.29). Catalysed by glycerate dehydrogenase: LVJ84_00475.
Glycine => Ammonia. Glycine + Tetrahydrofolate + NAD+ <=> 5,10-Methylenetetrahydrofolate + Ammonia + CO2 + NADH + H+ (R01221, EC 1.4.1.27). Catalysed by dihydrolipoyl dehydrogenase: lpdA (LVJ84_05900), LVJ84_12170; glycine cleavage system H protein: gcvH (LVJ84_09515).
Acetate <=> Acetyl phosphate. ATP + Acetate <=> ADP + Acetyl phosphate (R00315, EC 2.7.2.1). Catalysed by acetate kinase: LVJ84_01065.
5,10-Methylenetetrahydrofolate => 5-Methyltetrahydrofolate. 5-Methyltetrahydrofolate + NAD+ <=> 5,10-Methylenetetrahydrofolate + NADH + H+ (R07168, EC 1.5.1.54). Catalysed by methylenetetrahydrofolate reductase (NADH): metF (LVJ84_08930).
(S)-Malate <=> Pyruvate + CO2. (S)-Malate + NADP+ <=> Pyruvate + CO2 + NADPH + H+ (R00216, EC 1.1.1.40). Catalysed by malate dehydrogenase (oxaloacetate-decarboxylating)(NADP+): LVJ84_04950.
Dihydrolipoylprotein => Lipoylprotein. Dihydrolipoylprotein + NAD+ <=> Lipoylprotein + NADH + H+ (R03815, EC 1.8.1.4). Catalysed by dihydrolipoyl dehydrogenase: lpdA, LVJ84_12170.
L-Serine => O-Acetyl-L-serine. L-Serine + Acetyl-CoA <=> O-Acetyl-L-serine + CoA (R00586, EC 2.3.1.30). Catalysed by serine O-acetyltransferase: cysE (LVJ84_11470).
Pyruvate => Acetyl-CoA. Pyruvate + CoA + NAD+ <=> Acetyl-CoA + CO2 + NADH + H+ (R00209, EC 1.2.1.104). Catalysed by dihydrolipoyl dehydrogenase: lpdA, LVJ84_12170.
2-Oxoglutarate => Succinyl-CoA. 2-Oxoglutarate + CoA + NAD+ <=> Succinyl-CoA + CO2 + NADH + H+ (R08549, EC 1.2.1.105). Catalysed by 2-oxoglutarate dehydrogenase E1 component: LVJ84_07890; dihydrolipoyl dehydrogenase: lpdA, LVJ84_12170.
alpha-D-Glucose 6-phosphate <=> beta-D-Fructose 6-phosphate (R02740, EC 5.3.1.9). Catalysed by glucose-6-phosphate isomerase: pgi.
